Amino sugar and nucleotide sugar metabolism - Wolbachia endosymbiont of Onchocerca ochengi
KEGG pathway woo00520
Organism: Wolbachia endosymbiont of Onchocerca ochengi (Prokaryotes > Bacteria > Alphaproteobacteria > Wolbachia)
Genes are placed on KEGG's reference pathway by orthology. The organism may not use every step.
Class: Metabolism > Glycan biosynthesis and metabolism

## Reactions
* UDP-N-acetyl-alpha-D-glucosamine => UDP-N-acetyl-3-(1-carboxyvinyl)-D-glucosamine. Phosphoenolpyruvate + UDP-N-acetyl-alpha-D-glucosamine <=> UDP-N-acetyl-3-(1-carboxyvinyl)-D-glucosamine + Orthophosphate (R00660, EC 2.5.1.7). Catalysed by UDP-N-acetylglucosamine 1-carboxyvinyltransferase: wOo_03240.
* UDP-N-acetyl-3-(1-carboxyvinyl)-D-glucosamine => UDP-N-acetylmuramate. UDP-N-acetylmuramate + NAD+ <=> UDP-N-acetyl-3-(1-carboxyvinyl)-D-glucosamine + NADH + H+ (R03191, EC 1.3.1.98). Catalysed by UDP-N-acetylmuramate dehydrogenase: wOo_06610.
* UDP-N-acetyl-3-(1-carboxyvinyl)-D-glucosamine => UDP-N-acetylmuramate. UDP-N-acetylmuramate + NADP+ <=> UDP-N-acetyl-3-(1-carboxyvinyl)-D-glucosamine + NADPH + H+ (R03192, EC 1.3.1.98). Catalysed by UDP-N-acetylmuramate dehydrogenase: wOo_06610.
* D-Mannose 6-phosphate <=> D-Mannose 1-phosphate (R01818, EC 5.4.2.8). Catalysed by phosphomannomutase: wOo_10050.
